Taurine and hypotaurine metabolism in Brucella abortus (strain S19)
Subsystem of Path2Models BMID000000140837, a genome-scale metabolic model of Brucella abortus (strain S19). It holds 5 reactions and 11 genes.
The model assigns no subsystems; reactions are grouped by the KEGG pathway of their KEGG reaction, so a group may be only a fragment of its pathway. Arrows are two-way because the pipeline did not curate directions.

- H2O + NAD(+) + L-glutamate ⇌ H(+) + NADH(2-) + NH4(+) + 2-oxoglutarate in the intracellular. L-glutamate:NAD+ oxidoreductase (deaminating) (EC 1.4.1.2, 1.4.1.3, 1.4.1.4), encoded by BAbS19_I17080 or BAbS19_I02150 or BAbS19_I02840 or BAbS19_I14120 or BAbS19_II00470 or BAbS19_II00480 or MetaCyc_GHI6_211_MONOMER. KEGG R00243.
- H(+) + L-cysteate(1-) ⇌ CO(2) + taurine in the intracellular. 3-Sulfo-L-alanine carboxy-lyase (taurine-forming) (EC 4.1.1.-, 4.1.1.15, 4.1.1.29), encoded by BAbS19_II07990 or BAbS19_II08000. KEGG R01682.
- H(+) + 3-sulfino-L-alanine ⇌ CO(2) + hypotaurine zwitterion in the intracellular. 3-Sulfino-L-alanine carboxy-lyase (EC 4.1.1.15, 4.1.1.29), encoded by BAbS19_II07990 or BAbS19_II08000. KEGG R02466.
- acetyl phosphate(2-) + ADP ⇌ acetate + ATP in the intracellular. ATP:acetate phosphotransferase (EC 2.7.2.1, 2.7.2.15), encoded by BAbS19_II07730 or MetaCyc_GHI6_2819_MONOMER. KEGG R00315.
- CoA + acetyl phosphate(2-) ⇌ acetyl-CoA(4-) + phosphate in the intracellular. acetyl-CoA:phosphate acetyltransferase (EC 2.3.1.8), no gene assigned. KEGG R00230.